1382922.3 (emmamglass/PATHGENN): Peptidoglycan biosynthesis
Organism: Helicobacter pylori oki128
6 reactions and 8 genes.
The model file names no subsystems; reactions are grouped by the subsystem or pathway that their identifiers have in BiGG, VMH, KEGG or MetaCyc, so a group may be only a fragment of its pathway.
Gene identifiers with a prefix, such as hmo:HM1_1592, appear to be sequence matches in KEGG and can belong to other species.

- UDP-N-acetylmuramoyl-L-alanyl-D-glutamyl-L-lysine + ATP + Ala-Ala ⇌ UDP-N-acetylmuramoyl-L-alanyl-D-glutamyl-L-lysyl-D-alanyl-D-alanine + ADP + Phosphate + H+ in the cytosol. Udp-N-Acetylmuramoyl-L-Alanyl-D-Glutamyl-L-Lysine:Alanyl-D-Alanine Ligase (Adp-Forming) (EC 6.3.2.10), encoded by hmo:HM1_1592 or upv:EJN92_15375 or hpyd:HPOKI128_03515.
- Bactoprenyl diphosphate + H2O → Phosphate + 2 H+ + Undecaprenylphosphate in the cytosol. Undecaprenyl-diphosphate phosphohydrolase (EC 3.6.1.27), encoded by hpyd:HPOKI128_04090 or hcm:HCD_02085 or cari:FNU76_10650.
- Undecaprenylphosphate + UDPMurAc(oyl-L-Ala-D-gamma-Glu-L-Lys-D-Ala-D-Ala) ⇌ MurAc(oyl-L-Ala-D-gamma-Glu-L-Lys-D-Ala-D-Ala)-diphospho- undecaprenol + UMP in the cytosol. Udpmurac(Oyl-L-Ala-D-Gamma-Glu-L-Lys-D-Ala-D-Ala):Undecaprenyl-Phosphate Phospho-N-Acetylmuramoyl-Pentapeptide-Transferase (EC 2.7.8.13), encoded by hpl:HPB8_678.
- Undecaprenylphosphate + UDP-N-acetylmuramoyl-L-alanyl-D-glutamyl-6-carboxy-L-lysyl-D-alanyl- D-alanine ⇌ Undecaprenyl-diphospho-N-acetylmuramoyl-L-alanyl-D-glutamyl-meso-2-6-diaminopimeloyl-D-alanyl-D-alanine + UMP in the cytosol. Udp-N-Acetylmuramoyl-L-Alanyl-Gamma-D-Glutamyl-Meso-2,6-Diaminopimeloyl-D-Alanyl-D-Alanine:Undecaprenyl-Phosphate Phospho-N-Acetylmuramoyl-Pentapeptide-Transferase (EC 2.7.8.13), encoded by hpl:HPB8_678.
- Undecaprenyl-diphospho-N-acetylmuramoyl-L-alanyl-D-glutamyl-meso-2-6-diaminopimeloyl-D-alanyl-D-alanine + UDP-N-acetylglucosamine ⇌ Undecaprenyl-diphospho-N-acetylmuramoyl--N-acetylglucosamine-L-ala-D-glu-meso-2-6-diaminopimeloyl-D-ala-D-ala + UDP in the cytosol. Udp-N-Acetyl-D-Glucosamine:Undecaprenyl-Diphospho-N-Acetylmuramoyl-L-Alanyl-Gamma-D-Glutamyl-Meso-2,6-Diaminopimeloyl-D-Alanyl-D-Alanine 4-Beta-N-Acetylglucosaminlytransferase (EC 2.4.1.227), encoded by hpyd:HPOKI128_05480.
- UDP-N-acetylglucosamine + MurAc(oyl-L-Ala-D-gamma-Glu-L-Lys-D-Ala-D-Ala)-diphospho- undecaprenol ⇌ Undecaprenyl-diphospho-N-acetylmuramoyl-(N-acetylglucosamine)-L-alanyl-gamma-D-glutamyl-L-lysyl-D-alanyl-D-alanine + UDP in the cytosol. Udp-N-Acetyl-D-Glucosamine:N-Acetyl-Alpha-D-Muramyl(Oyl-L-Ala-Gamma-D-Glu-L-Lys-D-Ala-D-Ala)-Diphosphoundecaprenol 4-Beta-N-Acetylglucosaminlytransferase (EC 2.4.1.227), encoded by hpyd:HPOKI128_05480.

Genes: hmo:HM1_1592, upv:EJN92_15375, hpyd:HPOKI128_03515, hpl:HPB8_678, hpyd:HPOKI128_04090, hcm:HCD_02085, cari:FNU76_10650, hpyd:HPOKI128_05480